One subsystem of ecoli_k12 (kshitijtandon/fisabio-gapseq-workshop), a genome-scale metabolic model of an organism or community that the file does not name: 5 reactions and 1 gene.

1. 4a-hydroxytetrahydrobiopterin hydro-lyase, EC 4.2.1.96
   4a-Hydroxytetrahydrobiopterin ⇌ H2O + Dihydrobiopterin  (cytosol)

2. 5,6,7,8-tetrahydrobiopterin:NAD+ oxidoreductase, EC 1.5.1.34
   H+ + NADH + Dihydrobiopterin ⇌ NAD + Tetrahydrobiopterin  (cytosol)
   Genes: NP_415110.1

3. 5,6,7,8-tetrahydrobiopterin:NADP+ oxidoreductase, EC 1.5.1.34
   H+ + NADPH + Dihydrobiopterin ⇌ NADP + Tetrahydrobiopterin  (cytosol)
   Genes: NP_415110.1

4. 5,6,7,8-tetrahydropteridine:NAD+ oxidoreductase, EC 1.5.1.34
   NAD + Tetrahydropteridine ⇌ H+ + NADH + Dihydropteridine  (cytosol)
   Genes: NP_415110.1

5. 5,6,7,8-tetrahydropteridine:NADP+ oxidoreductase, EC 1.5.1.34
   NADP + Tetrahydropteridine ⇌ H+ + NADPH + Dihydropteridine  (cytosol)
   Genes: NP_415110.1

Subsystem: tetrahydropteridine recycling